Pentose phosphate pathway - Chlamydia abortus S26/3
KEGG pathway cab00030
Organism: Chlamydia abortus S26/3 (Prokaryotes > Bacteria > Chlamydiota > Chlamydia)
Genes are placed on KEGG's reference pathway by orthology. The organism may not use every step.
Class: Metabolism > Carbohydrate metabolism

The pentose phosphate pathway is a process of glucose turnover that produces NADPH as reducing equivalents and pentoses as essential parts of nucleotides. There are two different phases in the pathway. One is irreversible oxidative phase in which glucose-6P is converted to ribulose-5P by oxidative decarboxylation, and NADPH is generated. The other is reversible non-oxidative phase in which phosphorylated sugars are interconverted to generate xylulose-5P, ribulose-5P, and ribose-5P. Phosphoribosyl pyrophosphate (PRPP) formed from ribose-5P is an activated compound used in the biosynthesis of histidine and purine/pyrimidine nucleotides. This pathway map also shows the Entner-Doudoroff pathway where 6-P-gluconate is dehydrated and then cleaved into pyruvate and glyceraldehyde-3P.

## Pentose phosphate pathway (Pentose phosphate cycle) (module M00004, complete in this genome)
(1) beta-D-Glucose 6-phosphate => D-Glucono-1,5-lactone 6-phosphate. beta-D-Glucose 6-phosphate + NADP+ <=> D-Glucono-1,5-lactone 6-phosphate + NADPH + H+ (R02736, EC 1.1.1.363, 1.1.1.49). Catalysed by glucose-6-phosphate 1-dehydrogenase: zwf (CAB526). Alternatively: beta-D-Glucose 6-phosphate + NAD+ <=> D-Glucono-1,5-lactone 6-phosphate + NADH + H+ (R10907, EC 1.1.1.363). Catalysed by glucose-6-phosphate 1-dehydrogenase: zwf.
(2) D-Glucono-1,5-lactone 6-phosphate => 6-Phospho-D-gluconate. D-Glucono-1,5-lactone 6-phosphate + H2O <=> 6-Phospho-D-gluconate (R02035, EC 3.1.1.31). Catalysed by 6-phosphogluconolactonase: pgl (CAB525).
(3) 6-Phospho-D-gluconate => D-Ribulose 5-phosphate. 6-Phospho-D-gluconate + NADP+ <=> D-Ribulose 5-phosphate + CO2 + NADPH + H+ (R01528, EC 1.1.1.44). Catalysed by 6-phosphogluconate dehydrogenase: gnd (CAB418). Alternatively: 6-Phospho-D-gluconate + NAD+ <=> D-Ribulose 5-phosphate + CO2 + NADH + H+ (R10221, EC 1.1.1.343). Catalysed by 6-phosphogluconate dehydrogenase: gnd.
(4) D-Ribulose 5-phosphate <=> D-Xylulose 5-phosphate (R01529, EC 5.1.3.1). Catalysed by ribulose-phosphate 3-epimerase: CAB537.
(5) From the product of step 3: D-Ribulose 5-phosphate <=> D-Ribose 5-phosphate. D-Ribose 5-phosphate <=> D-Ribulose 5-phosphate (R01056, EC 5.3.1.6). Catalysed by ribose 5-phosphate isomerase A: CAB606.
(6) D-Ribose 5-phosphate + D-Xylulose 5-phosphate <=> Sedoheptulose 7-phosphate + D-Glyceraldehyde 3-phosphate. Sedoheptulose 7-phosphate + D-Glyceraldehyde 3-phosphate <=> D-Ribose 5-phosphate + D-Xylulose 5-phosphate (R01641, EC 2.2.1.1). Catalysed by transketolase: CAB841.
(7) Sedoheptulose 7-phosphate + D-Glyceraldehyde 3-phosphate <=> D-Erythrose 4-phosphate + D-Fructose 6-phosphate (R08575, EC 2.2.1.2). Catalysed by transaldolase: talA (CAB659).
(8) D-Erythrose 4-phosphate + D-Xylulose 5-phosphate <=> D-Fructose 6-phosphate + D-Glyceraldehyde 3-phosphate. D-Fructose 6-phosphate + D-Glyceraldehyde 3-phosphate <=> D-Erythrose 4-phosphate + D-Xylulose 5-phosphate (R01067, EC 2.2.1.1). Catalysed by transketolase: CAB841.
(9) D-Fructose 6-phosphate <=> alpha-D-Glucose 6-phosphate. alpha-D-Glucose 6-phosphate <=> D-Fructose 6-phosphate (R13199, EC 5.3.1.9). Catalysed by glucose-6-phosphate isomerase: pgi (CAB703).
(10) alpha-D-Glucose 6-phosphate <=> beta-D-Glucose 6-phosphate (R02739, EC 5.3.1.9). Catalysed by glucose-6-phosphate isomerase: pgi.

## Further reactions
D-Fructose 6-phosphate => D-Fructose 1,6-bisphosphate. ATP + D-Fructose 6-phosphate <=> ADP + D-Fructose 1,6-bisphosphate (R00756, EC 2.7.1.11). Catalysed by 6-phosphofructokinase 1: CAB581.
D-Fructose 1,6-bisphosphate <=> D-Glyceraldehyde 3-phosphate. D-Fructose 1,6-bisphosphate <=> Glycerone phosphate + D-Glyceraldehyde 3-phosphate (R01068, EC 4.1.2.13). Catalysed by fructose-bisphosphate aldolase, class I: fbaB (CAB486).
D-Fructose 6-phosphate <=> D-Fructose 1,6-bisphosphate. Diphosphate + D-Fructose 6-phosphate <=> Orthophosphate + D-Fructose 1,6-bisphosphate (R00764, EC 2.7.1.90). Catalysed by diphosphate-dependent phosphofructokinase: CAB583.
alpha-D-Glucose 6-phosphate <=> beta-D-Fructose 6-phosphate (R02740, EC 5.3.1.9). Catalysed by glucose-6-phosphate isomerase: pgi.

## Modules complete in this genome
Pentose phosphate pathway (Pentose phosphate cycle) (M00004)
Pentose phosphate pathway, oxidative phase, glucose-6P => ribulose-5P (M00006)
Pentose phosphate pathway, non-oxidative phase, fructose-6P => ribose-5P (M00007)
